STARCH AND SUCROSE METABOLISM in an organism or community that the file does not name
Subsystem of Reduced_model_CF_ZeLa_P4_Bio145 (LewisLabUCSD/iCHO3K), a genome-scale metabolic model of an organism or community that the file does not name. It holds 9 reactions and 9 genes.

reaction | equation | compartment | EC | gene rule | PMID
UDPGD: UDPglucose 6-dehydrogenase | h2o + 2 NAD+ + udpglucose => 3 H+ + 2 NADH + udp-d-glucuronate | cytosol | 1.1.1.22 | LOC100767827 | -
GGNG: glycogenin self-glucosylation | 8 udpglucose + tyr-194 of apo-glycogenin protein (primer for glycogen synthesis) => 8 H+ + 8 udp c9h11n2o12p2 + primed glycogenin (glycogenin-8[1,4-glc]) | cytosol | - | (Gyg1 and Gys2) or (Gyg1 and Gys1) | -
GLGNS1: glycogen synthase (ggn -> glygn1) | 3 udpglucose + primed glycogenin (glycogenin-8[1,4-glc]) => 3 H+ + 3 udp c9h11n2o12p2 + glycogen, structure 1 (glycogenin-11[1,4-glc]) | cytosol | - | (Gyg1 and Gys2) or (Gyg1 and Gys1) | -
GLBRAN: 1,4-alpha-glucan branching enzyme (glygn1 -> glygn2) | glycogen, structure 1 (glycogenin-11[1,4-glc]) => glycogen, structure 2 (glycogenin-1,6-{7[1,4-glc], 4[1,4-glc]}) | cytosol | - | Gbe1 | -
GLPASE1: glycogen phosphorylase (glygn2 -> dxtrn) | 3 phosphate + glycogen, structure 2 (glycogenin-1,6-{7[1,4-glc], 4[1,4-glc]}) => 3 d-glucose 1-phosphate + phosphorylase-limit dextrin (glycogenin-1,6{4[1,4-glc], 4[1,4-glc]}) | cytosol | - | Pygl or Pygb or Pygm | -
GLDBRAN: glycogen debranching enzyme | h2o + phosphorylase-limit dextrin (glycogenin-1,6{4[1,4-glc], 4[1,4-glc]}) => d-glucose + glycogen, structure 3 (glycogenin-7[1,4-glc]) | cytosol | - | Agl | -
GLPASE2: Glycogen Phosphorylase (Amyls -> Glc-D) | 7 h2o + glycogen, structure 3 (glycogenin-7[1,4-glc]) => 7 d-glucose + tyr-194 of apo-glycogenin protein (primer for glycogen synthesis) | cytosol | - | Pygb or Pygl or Pygm | -
GLPASE2a: glycogen phosphorylase (amyls -> glc-D) | 7 phosphate + glycogen, structure 3 (glycogenin-7[1,4-glc]) => 7 d-glucose 1-phosphate + tyr-194 of apo-glycogenin protein (primer for glycogen synthesis) | cytosol | - | Pygl or Pygb or Pygm | -
r1393: Glycogen Phosphorylase | 7 phosphate + glycogen, structure 3 (glycogenin-7[1,4-glc]) => 7 d-glucose 1-phosphate + primed glycogenin (glycogenin-8[1,4-glc]) | cytosol | - | Pygb or Pygl or Pygm | -

Genes: Gyg1, Gys2, Gys1, Gbe1, Agl, Pygl, Pygb, Pygm, LOC100767827